One subsystem of The Consensus Genome-Scale Metabolic Model of Yeast (hongzhonglu/digital_cell_course), a genome-scale metabolic model of Saccharomyces cerevisiae S288C: 6 reactions and 7 genes.

1. mannose-1-phosphate guanylyltransferase, EC 2.7.7.13
   D-mannose 1-phosphate + GTP + H+ => diphosphate + GDP-alpha-D-mannose  (cytoplasm)
   Genes: PSA1

2. phosphomannomutase, EC 5.4.2.8
   D-mannose 1-phosphate <=> D-mannose 6-phosphate  (cytoplasm)
   Genes: SEC53

3. mannose-6-phosphate isomerase, EC 5.3.1.8
   D-mannose 6-phosphate <=> D-fructose 6-phosphate  (cytoplasm)
   Genes: PMI40
   Note: alternative MetaNetX ID MNXR124423 (PR #220)

4. 6-phosphofructo-2-kinase, EC 2.7.1.105
   ATP + D-fructose 6-phosphate => ADP + beta-D-fructose 2,6-bisphosphate + H+  (cytoplasm)
   Genes: PFK26 or PFK27

5. fructose-2,6-bisphosphate 2-phosphatase, EC 3.1.3.46
   beta-D-fructose 2,6-bisphosphate + H2O => D-fructose 6-phosphate + phosphate  (cytoplasm)
   Genes: YLR345W or FBP26

6. fructose-1-phosphate kinase
   ATP + D-fructose 1-phosphate => ADP + D-fructose 1,6-bisphosphate + H+  (cytoplasm)

Genes: PFK26, PFK27, YLR345W, FBP26, PSA1, PMI40, SEC53

Subsystem: Fructose and mannose metabolism